17522 (SBRG/Pseudomonas_putida_GEMs): Transport, ABC system
Organism: an organism or community that the file does not name
49 reactions and 52 genes.
The model file names no subsystems; reactions are grouped by the subsystem or pathway that their identifiers have in BiGG, VMH, KEGG or MetaCyc, so a group may be only a fragment of its pathway.

1. 1 3 diaminopromane transport via ABC system periplasm (13DAMPPabcpp)
   1 3 Diaminopropane [compartment p] + ATP [cytosol] + H2O [cytosol] => 1 3 Diaminopropane [cytosol] + ADP [cytosol] + H+ [cytosol] + Phosphate [cytosol]

2. cadaverine transport via ABC system periplasm (15DAPabcpp)
   1,5-Diaminopentane [compartment p] + ATP [cytosol] + H2O [cytosol] => 1,5-Diaminopentane [cytosol] + ADP [cytosol] + H+ [cytosol] + Phosphate [cytosol]

3. GABA transport via ABC system periplasm (4ABUTabcpp)
   4-Aminobutanoate [compartment p] + ATP [cytosol] + H2O [cytosol] => 4-Aminobutanoate [cytosol] + ADP [cytosol] + H+ [cytosol] + Phosphate [cytosol]
   Genes: PP_3814 and PP_3815 and PP_3816 and PP_3817

4. D amino valeric acid transport via ABC system periplasm (5APTNabcpp)
   5-Aminopentanoate [compartment p] + ATP [cytosol] + H2O [cytosol] => 5-Aminopentanoate [cytosol] + ADP [cytosol] + H+ [cytosol] + Phosphate [cytosol]
   Genes: PP_1137 and PP_1138 and PP_1139 and PP_1140 and PP_1141

5. L oxoproline transport via ABC system (5OXPROabcpp)
   5-Oxoproline [compartment p] + ATP [cytosol] + H2O [cytosol] => 5-Oxoproline [cytosol] + ADP [cytosol] + H+ [cytosol] + Phosphate [cytosol]

6. agmatine transport via ABC system periplasm (AGMabcpp)
   Agmatine [compartment p] + ATP [cytosol] + H2O [cytosol] => ADP [cytosol] + Agmatine [cytosol] + H+ [cytosol] + Phosphate [cytosol]

7. L Alaninylglutamate LalaLglu transport via ABC system periplasm (ALAGLUabcpp)
   L-alanine-L-glutamate [compartment p] + ATP [cytosol] + H2O [cytosol] => L-alanine-L-glutamate [cytosol] + ADP [cytosol] + H+ [cytosol] + Phosphate [cytosol]
   Genes: (PP_0882 or PP_0884 or PP_0885) and PP_0881 and PP_0880 and PP_0879 and PP_0878

8. L Alaninylhistidine Ala His transport via ABC system periplasm (ALAHISabcpp)
   L alaninylhistidine [compartment p] + ATP [cytosol] + H2O [cytosol] => ADP [cytosol] + L alaninylhistidine [cytosol] + H+ [cytosol] + Phosphate [cytosol]
   Genes: (PP_0882 or PP_0884 or PP_0885) and PP_0881 and PP_0880 and PP_0879 and PP_0878

9. L Alaninylleucine Ala Leu transport via ABC system periplasm (ALALEUabcpp)
   L alaninylleucine [compartment p] + ATP [cytosol] + H2O [cytosol] => ADP [cytosol] + L alaninylleucine [cytosol] + H+ [cytosol] + Phosphate [cytosol]
   Genes: (PP_0882 or PP_0884 or PP_0885) and PP_0881 and PP_0880 and PP_0879 and PP_0878

10. L Alaninylthreonine Ala thr transport via ABC system periplasm (ALATHRabcpp)
   L alaninylthreonine [compartment p] + ATP [cytosol] + H2O [cytosol] => ADP [cytosol] + L alaninylthreonine [cytosol] + H+ [cytosol] + Phosphate [cytosol]
   Genes: (PP_0882 or PP_0884 or PP_0885) and PP_0881 and PP_0880 and PP_0879 and PP_0878

11. L Alaninyltryptophan Ala Trp transport via ABC system periplasm (ALATRPabcpp)
   L alaninyltryptophan [compartment p] + ATP [cytosol] + H2O [cytosol] => ADP [cytosol] + L alaninyltryptophan [cytosol] + H+ [cytosol] + Phosphate [cytosol]
   Genes: (PP_0882 or PP_0884 or PP_0885) and PP_0881 and PP_0880 and PP_0879 and PP_0878

12. beta alanyl L alanine transport via ABC system periplasm (BALAALAabcpp)
   ATP [cytosol] + Beta alanylL alanine [compartment p] + H2O [cytosol] => ADP [cytosol] + Beta alanylL alanine [cytosol] + H+ [cytosol] + Phosphate [cytosol]
   Genes: (PP_0882 or PP_0884 or PP_0885) and PP_0881 and PP_0880 and PP_0879 and PP_0878

13. beta alanyl beta alanine transport via ABC system periplasm (BALABALAabcpp)
   ATP [cytosol] + Beta alanyl beta alanine [compartment p] + H2O [cytosol] => ADP [cytosol] + Beta alanyl beta alanine [cytosol] + H+ [cytosol] + Phosphate [cytosol]
   Genes: (PP_0882 or PP_0884 or PP_0885) and PP_0881 and PP_0880 and PP_0879 and PP_0878

14. beta alanyl L glycine transport via ABC system periplasm (BALAGLYabcpp)
   ATP [cytosol] + Beta alanylL glycine [compartment p] + H2O [cytosol] => ADP [cytosol] + Beta alanylL glycine [cytosol] + H+ [cytosol] + Phosphate [cytosol]
   Genes: (PP_0882 or PP_0884 or PP_0885) and PP_0881 and PP_0880 and PP_0879 and PP_0878

15. beta alanyl L leucine transport via ABC system periplasm (BALALEUabcpp)
   ATP [cytosol] + Beta alanylL leucine [compartment p] + H2O [cytosol] => ADP [cytosol] + Beta alanylL leucine [cytosol] + H+ [cytosol] + Phosphate [cytosol]
   Genes: (PP_0882 or PP_0884 or PP_0885) and PP_0881 and PP_0880 and PP_0879 and PP_0878

16. beta alanyl L alanine transport via ABC system periplasm (BLAMDabcpp)
   ATP [cytosol] + Beta Alaninamide [compartment p] + H2O [cytosol] => ADP [cytosol] + Beta Alaninamide [cytosol] + H+ [cytosol] + Phosphate [cytosol]
   Genes: (PP_0882 or PP_0884 or PP_0885) and PP_0881 and PP_0880 and PP_0879 and PP_0878

17. Carnosine transport via ABC system periplasm (CARNabcpp)
   ATP [cytosol] + L-Carnosine [compartment p] + H2O [cytosol] => ADP [cytosol] + L-Carnosine [cytosol] + H+ [cytosol] + Phosphate [cytosol]
   Genes: (PP_0882 or PP_0884 or PP_0885) and PP_0881 and PP_0880 and PP_0879 and PP_0878

18. Choline sulfate ABC transporter (CHOLSabc)
   ATP [cytosol] + Choline sulfate [compartment p] + H2O [cytosol] => ADP [cytosol] + Choline sulfate [cytosol] + H+ [cytosol] + Phosphate [cytosol]
   Genes: (PP_0075 and PP_0076) or (PP_0868 and (PP_0869 or PP_0871) and PP_0870)

19. D arginine transport via ABC system periplasm (DARGabcpp)
   D-Arginine [compartment p] + ATP [cytosol] + H2O [cytosol] => ADP [cytosol] + D-Arginine [cytosol] + H+ [cytosol] + Phosphate [cytosol]

20. D asparagine transport via ABC system periplasm (DASNabcpp)
   D Asparagine [compartment p] + ATP [cytosol] + H2O [cytosol] => ADP [cytosol] + D Asparagine [cytosol] + H+ [cytosol] + Phosphate [cytosol]

21. 1 4 Diguanidinobutane transport via ABC system periplasm (DGUDBUTNabcpp)
   ATP [cytosol] + 1 4 Diguanidinobutane [compartment p] + H2O [cytosol] => ADP [cytosol] + 1 4 Diguanidinobutane [cytosol] + H+ [cytosol] + Phosphate [cytosol]

22. D leucine transport via ABC system periplasm (DLEUabcpp)
   ATP [cytosol] + H2O [cytosol] + D Leucine [compartment p] => ADP [cytosol] + H+ [cytosol] + D Leucine [cytosol] + Phosphate [cytosol]

23. D lysine transport via ABC system periplasm (DLYSabcpp)
   ATP [cytosol] + H2O [cytosol] + D-Lysine [compartment p] => ADP [cytosol] + H+ [cytosol] + D-Lysine [cytosol] + Phosphate [cytosol]
   Genes: (PP_0280 and PP_0281 and PP_0282 and PP_0283) or (PP_4483 and PP_4484 and PP_4485 and PP_4486)

24. Glycine betaine transport via ABC system periplasm (DMGLYBabcpp)
   ATP [cytosol] + N,N-Dimethylglycine [compartment p] + H2O [cytosol] => ADP [cytosol] + N,N-Dimethylglycine [cytosol] + H+ [cytosol] + Phosphate [cytosol]
   Genes: PP_0294 and PP_0295 and PP_0296

25. dimethyl sulfone transport via ABC system periplasm (DMSO2abcpp)
   ATP [cytosol] + Dimethyl sulfone [compartment p] + H2O [cytosol] => ADP [cytosol] + Dimethyl sulfone [cytosol] + H+ [cytosol] + Phosphate [cytosol]
   Genes: (PP_0237 and PP_0240 and PP_0239) or (PP_0233 and PP_0232 and PP_0231)

26. D Ornithine transport via ABC system periplasm (DORNabcpp)
   ATP [cytosol] + H2O [cytosol] + D-Ornithine [compartment p] => ADP [cytosol] + H+ [cytosol] + D-Ornithine [cytosol] + Phosphate [cytosol]
   Genes: PP_0280 and PP_0281 and PP_0282 and PP_0283

27. D proline transport via ABC system periplasm (DPROabcpp)
   ATP [cytosol] + H2O [cytosol] + D-Proline [compartment p] => ADP [cytosol] + H+ [cytosol] + Phosphate [cytosol] + D-Proline [cytosol]

28. D valine transport via ABC system periplasm (DVALabcpp)
   ATP [cytosol] + H2O [cytosol] + D Valine [compartment p] => ADP [cytosol] + H+ [cytosol] + Phosphate [cytosol] + D Valine [cytosol]
   Genes: PP_4863 and PP_4864 and PP_4866 and PP_4867 and PP_4865

29. L Glycinylglutamine Gly Gln transport via ABC system periplasm (GLYGLNabcpp)
   ATP [cytosol] + L glycinylglutamine [compartment p] + H2O [cytosol] => ADP [cytosol] + L glycinylglutamine [cytosol] + H+ [cytosol] + Phosphate [cytosol]
   Genes: (PP_0882 or PP_0884 or PP_0885) and PP_0881 and PP_0880 and PP_0879 and PP_0878

30. L Glycinylglutamate Gly Glu transport via ABC system periplasm (GLYGLUabcpp)
   ATP [cytosol] + L glycinylglutamate [compartment p] + H2O [cytosol] => ADP [cytosol] + L glycinylglutamate [cytosol] + H+ [cytosol] + Phosphate [cytosol]
   Genes: (PP_0882 or PP_0884 or PP_0885) and PP_0881 and PP_0880 and PP_0879 and PP_0878

31. L Glycinilglycine Gly Gly transport via ABC system periplasm (GLYGLYabcpp)
   ATP [cytosol] + Glycylglycine [compartment p] + H2O [cytosol] => ADP [cytosol] + Glycylglycine [cytosol] + H+ [cytosol] + Phosphate [cytosol]
   Genes: (PP_0882 or PP_0884 or PP_0885) and PP_0881 and PP_0880 and PP_0879 and PP_0878

32. L Glycinylmethionine Gly Met transport via ABC system periplasm (GLYMETabcpp)
   ATP [cytosol] + L Glycinylmethionine [compartment p] + H2O [cytosol] => ADP [cytosol] + L Glycinylmethionine [cytosol] + H+ [cytosol] + Phosphate [cytosol]
   Genes: (PP_0882 or PP_0884 or PP_0885) and PP_0881 and PP_0880 and PP_0879 and PP_0878

33. L Glycinilphenylalanin Gly Phe transport via ABC system periplasm (GLYPHEabcpp)
   ATP [cytosol] + Glycylphenylalanine [compartment p] + H2O [cytosol] => ADP [cytosol] + Glycylphenylalanine [cytosol] + H+ [cytosol] + Phosphate [cytosol]
   Genes: (PP_0882 or PP_0884 or PP_0885) and PP_0881 and PP_0880 and PP_0879 and PP_0878

34. L Glycinylserine Gly Ser transport via ABC system periplasm (GLYSERabcpp)
   ATP [cytosol] + L glycinylserine [compartment p] + H2O [cytosol] => ADP [cytosol] + L glycinylserine [cytosol] + H+ [cytosol] + Phosphate [cytosol]
   Genes: (PP_0882 or PP_0884 or PP_0885) and PP_0881 and PP_0880 and PP_0879 and PP_0878

35. Guanidinoacetate transport via ABC system periplasm (GUDACabcpp)
   ATP [cytosol] + Guanidinoacetate [compartment p] + H2O [cytosol] => ADP [cytosol] + Guanidinoacetate [cytosol] + H+ [cytosol] + Phosphate [cytosol]

36. Guanidinovaleric acid transport via ABC system periplasm (GUDPTNabcpp)
   ATP [cytosol] + Delta Guanidinovaleric acid [compartment p] + H2O [cytosol] => ADP [cytosol] + Delta Guanidinovaleric acid [cytosol] + H+ [cytosol] + Phosphate [cytosol]

37. L hcys L transport via ABC system periplasm (HCYStabcpp)
   ATP [cytosol] + H2O [cytosol] + L-Homocysteine [compartment p] => ADP [cytosol] + H+ [cytosol] + L-Homocysteine [cytosol] + Phosphate [cytosol]

38. L Histidinylglycine His Gly transport via ABC system periplasm (HISGLYabcpp)
   ATP [cytosol] + H2O [cytosol] + L histidinylglycine [compartment p] => ADP [cytosol] + H+ [cytosol] + L histidinylglycine [cytosol] + Phosphate [cytosol]
   Genes: (PP_0882 or PP_0884 or PP_0885) and PP_0881 and PP_0880 and PP_0879 and PP_0878

39. L Histidinylhistidine His His transport via ABC system periplasm (HISHISabcpp)
   ATP [cytosol] + H2O [cytosol] + L histidinylhistidine [compartment p] => ADP [cytosol] + H+ [cytosol] + L histidinylhistidine [cytosol] + Phosphate [cytosol]
   Genes: (PP_0882 or PP_0884 or PP_0885) and PP_0881 and PP_0880 and PP_0879 and PP_0878

40. L leucylleucine leuleu transport via ABC system periplasm (LEULEUabcpp)
   ATP [cytosol] + H2O [cytosol] + Leucylleucine [compartment p] => ADP [cytosol] + H+ [cytosol] + Leucylleucine [cytosol] + Phosphate [cytosol]
   Genes: (PP_0882 or PP_0884 or PP_0885) and PP_0881 and PP_0880 and PP_0879 and PP_0878

41. mannose transport via ABC transporter (MANabcpp)
   ATP [cytosol] + H2O [cytosol] + D-Mannose [compartment p] => ADP [cytosol] + H+ [cytosol] + D-Mannose [cytosol] + Phosphate [cytosol]

42. Carbamoylputrescine transport via ABC system periplasm (NCBMPTSabcpp)
   N-Carbamoylputrescine [compartment p] + ATP [cytosol] + H2O [cytosol] => N-Carbamoylputrescine [cytosol] + ADP [cytosol] + H+ [cytosol] + Phosphate [cytosol]

43. oxo arginine transport via ABC system periplasm (OARGabcpp)
   2-Oxoarginine [compartment p] + ATP [cytosol] + H2O [cytosol] => 2-Oxoarginine [cytosol] + ADP [cytosol] + H+ [cytosol] + Phosphate [cytosol]

44. Phenylacetaldehyde transport via ABC system periplasm (PACALtabcpp)
   ATP [cytosol] + H2O [cytosol] + Phenylacetaldehyde [compartment p] => ADP [cytosol] + H+ [cytosol] + Phenylacetaldehyde [cytosol] + Phosphate [cytosol]
   Genes: PP_3466 or (PP_2673 and PP_2676)

45. phenylethylethanol abc transporter (PEAL2tabc)
   ATP [cytosol] + H2O [cytosol] + Phenylethyl alcohol [compartment p] => ADP [cytosol] + H+ [cytosol] + Phenylethyl alcohol [cytosol] + Phosphate [cytosol]
   Genes: PP_2673 and PP_2676

46. Phenyl ethylamine transport via ABC system periplasm (PEAtabcpp)
   ATP [cytosol] + H2O [cytosol] + Phenethylamine [compartment p] => ADP [cytosol] + H+ [cytosol] + Phenethylamine [cytosol] + Phosphate [cytosol]
   Genes: PP_3466

47. phosphate transport via ABC system uptake periplasm (PPIuabcpp)
   ATP [cytosol] + H2O [cytosol] + Diphosphate [compartment p] => ADP [cytosol] + H+ [cytosol] + Phosphate [cytosol] + Diphosphate [cytosol]
   Genes: PP_5327 and PP_5326 and PP_5328 and PP_5329

48. pentanesulfonate transport via ABC system periplasm (pentso3abcpp)
   ATP [cytosol] + H2O [cytosol] + Pentanesulfonate [compartment p] => ADP [cytosol] + H+ [cytosol] + Pentanesulfonate [cytosol] + Phosphate [cytosol]
   Genes: (PP_0237 and PP_0240 and PP_0239) or (PP_0233 and PP_0232 and PP_0231)

49. trans 4 Hydroxy D proline transport via ABC system (4HPROLTabcpp)
   Trans 4 Hydroxy L proline [compartment p] + ATP [cytosol] + H2O [cytosol] => Trans 4 Hydroxy L proline [cytosol] + ADP [cytosol] + H+ [cytosol] + Phosphate [cytosol]
   Genes: yveA [PP_1259]

Genes: PP_3814, PP_3815, PP_3816, PP_3817, PP_1137, PP_1138, PP_1139, PP_1140, PP_1141, PP_0882, PP_0884, PP_0885, PP_0881, PP_0880, PP_0879, PP_0878, PP_0075, PP_0076, PP_0868, PP_0869, PP_0871, PP_0870, PP_0280, PP_0281, PP_0282, PP_0283, PP_4483, PP_4484, PP_4485, PP_4486, PP_0294, PP_0295, PP_0296, PP_0237, PP_0240, PP_0239, PP_0233, PP_0232, PP_0231, PP_4863, PP_4864, PP_4866, PP_4867, PP_4865, PP_3466, PP_2673, PP_2676, PP_5327, PP_5326, PP_5328, PP_5329, yveA